One subsystem of SRR22360833_bin.12 (ParkinsonLab/Chicken_microbiome), a genome-scale metabolic model of an organism or community that the file does not name: 7 reactions and 1 gene.

1. AMP:diphosphate phospho-D-ribosyltransferase, EC 2.4.2.8
   PRPP + Adenine → PPi + AMP + H+  (cytosol)
   Genes: k141_118169_1346_813

2. IMP:diphosphate phospho-D-ribosyltransferase, EC 2.4.2.8
   PRPP + HYXN → PPi + H+ + IMP  (cytosol)
   Genes: k141_118169_1346_813

3. GMP:diphosphate 5-phospho-alpha-D-ribosyltransferase, EC 2.4.2.8
   PRPP + Guanine → PPi + H+ + GMP  (cytosol)
   Genes: k141_118169_1346_813

4. XMP:pyrophosphate phosphoribosyltransferase, EC 2.4.2.8
   PRPP + XAN → PPi + H+ + XMP  (cytosol)
   Genes: k141_118169_1346_813

5. 6-thioinosine 5'-monophosphate:diphosphate phospho-D-ribosyltransferase, EC 2.4.2.8
   PRPP + Mercaptopurine ⇌ PPi + 6-Thioinosine 5'-monophosphate  (cytosol)
   Genes: k141_118169_1346_813

6. 6-methylthiopurine 5'-monophosphate ribonucleotide:diphosphate phospho-D-ribosyltransferase, EC 2.4.2.8
   PRPP + 6-Methylmercaptopurine → PPi + 6-Methylthioinosine-5'-monophosphate  (cytosol)
   Genes: k141_118169_1346_813

7. 6-thioguanosine monophosphate:diphosphate phospho-D-ribosyltransferase, EC 2.4.2.8
   PRPP + Thioguanine ⇌ PPi + 6-Thioguanosine monophosphate  (cytosol)
   Genes: k141_118169_1346_813

Subsystem: adenine salvage